One subsystem of SRR9206322.asm1 (Gibbons-Lab/2021_microbiome_course_data), a genome-scale metabolic model of an organism or community that the file does not name: 8 reactions and 4 genes.
The model file names no subsystems; reactions are grouped by the subsystem or pathway that their identifiers have in BiGG, VMH, KEGG or MetaCyc, so a group may be only a fragment of its pathway.

1. HMEDS
   2-C-methyl-D-erythritol 2,4-cyclodiphosphate + 2 Reduced ferredoxin => 2 Oxidized ferredoxin + H2O + Hmbpp c  (cytosol)
   Genes: k141_44_92

2. HMEDR
   2 H+ + Hmbpp c + Nicotinamide adenine dinucleotide - reduced => H2O + Isopentenyl diphosphate + Nicotinamide adenine dinucleotide  (cytosol)
   Genes: k141_84_70

3. DCPDPS
   Farnesyl diphosphate + 7 Isopentenyl diphosphate => (E,E,E,E,E,E,E,Z,Z) Decaprenyl diphosphate + 7 Diphosphate  (cytosol)

4. UDPDPS2
   (E,E,E,E,E,E,E,Z,Z) Decaprenyl diphosphate + Isopentenyl diphosphate + H+ => Diphosphate + Undecaprenyl diphosphate  (cytosol)
   Genes: k141_1_28

5. Decaprenyl synthase, EC 2.5.1.91
   Farnesyl diphosphate + 7 Isopentenyl diphosphate => All trans Decaprenyl diphosphate + 7 Diphosphate  (cytosol)
   Genes: k141_1_28 or k141_6_114

6. Undecaprenyl-diphosphate synthase
   All trans Decaprenyl diphosphate + Isopentenyl diphosphate + H+ => Diphosphate + Undecaprenyl diphosphate  (cytosol)
   Genes: k141_1_28

7. IPDPUDCT
   Geranylgeranyl diphosphate + 7 Isopentenyl diphosphate + H+ => 7 Diphosphate + Undecaprenyl diphosphate  (cytosol)
   Genes: k141_1_28

8. 2C-methyl-D-erythritol 2,4 cyclodiphosphate dehydratase
   2-C-methyl-D-erythritol 2,4-cyclodiphosphate + H+ => 1-hydroxy-2-methyl-2-(E)-butenyl 4-diphosphate + H2O  (cytosol)
   Genes: k141_44_92

Genes: k141_1_28, k141_6_114, k141_84_70, k141_44_92

Subsystem: Polyprenyl Metabolism